Biosynthesis of unsaturated fatty acids - Rhodococcus sp. M8-50
KEGG pathway rhos01040
Organism: Rhodococcus sp. M8-50 (Prokaryotes > Bacteria > Actinomycetota > Rhodococcus)
Genes are placed on KEGG's reference pathway by orthology. The organism may not use every step.
Only part of this genome's gene assignments is listed here.
Class: Metabolism > Lipid metabolism

Reactions:
  Palmitoyl-CoA => Hexadecanoic acid. Palmitoyl-CoA + H2O <=> CoA + Hexadecanoic acid (R01274, EC 3.1.2.20). Catalysed by acyl-CoA thioesterase II: QWW67_16195.
  Octadecanoyl-[acyl-carrier protein] => Oleoyl-[acyl-carrier protein]. Octadecanoyl-[acyl-carrier protein] + 2 Reduced ferredoxin + Oxygen + 2 H+ <=> Oleoyl-[acyl-carrier protein] + 2 Oxidized ferredoxin + 2 H2O (R03370, EC 1.14.19.2). Catalysed by acyl-[acyl-carrier protein] desaturase: QWW67_24225.
  Links Stearoyl-CoA and Oleoyl-CoA. Stearoyl-CoA + NADPH + H+ + Oxygen <=> Oleoyl-CoA + NADP+ + 2 H2O (R12048, EC 1.14.19.-). Catalysed by NADPH-dependent stearoyl-CoA 9-desaturase: QWW67_06875.
